No description (dengxiao01/model_contorl): Threonine and Lysine Metabolism
Organism: Rickettsia prowazekii str. Madrid E
5 reactions and 5 genes.
The model file names no subsystems; reactions are grouped by the subsystem or pathway that their identifiers have in BiGG, VMH, KEGG or MetaCyc, so a group may be only a fragment of its pathway.

1. mnxr188900, EC 2.3.1.117
   succinyl-CoA + (S)-2,3,4,5-tetrahydrodipicolinate + H2O <=> (S)-2-succinylamino-6-oxoheptanedioate + CoA  (generic compartment 1)
   Genes: dapD;RP194

2. mnxr96085, EC 2.7.2.4
   L-aspartate + ATP <=> 4-phospho-L-aspartate + ADP  (generic compartment 1)
   Genes: lysC;RP753

3. mnxr96039, EC 1.2.1.11
   4-phospho-L-aspartate + H(+) + NADPH <=> L-aspartate 4-semialdehyde + NADP(+) + phosphate  (generic compartment 1)
   Genes: asd;RP316

4. mnxr97143, EC 5.1.1.7
   meso-2,6-diaminoheptanedioate <=> (2S,6S)-2,6-diaminoheptanedioate  (generic compartment 1)
   Genes: dapF;RP415

5. mnxr104300, EC 3.5.1.18
   succinate + (2S,6S)-2,6-diaminoheptanedioate <=> N-succinyl-(2S,6S)-2,6-diaminoheptanedioate + H2O  (generic compartment 1)
   Genes: dapE;RP874

Genes: dapE;RP874, dapD;RP194, asd;RP316, lysC;RP753, dapF;RP415